One subsystem of 28080.85 (emmamglass/Bacterial_Pathogens_GENRE_Database), a genome-scale metabolic model of Campylobacter upsaliensis: 3 reactions and 1 gene.
The model file names no subsystems; reactions are grouped by the subsystem or pathway that their identifiers have in BiGG, VMH, KEGG or MetaCyc, so a group may be only a fragment of its pathway.
Gene identifiers with a prefix, such as gtm:GT3921_15795, appear to be sequence matches in KEGG and can belong to other species.

1. 2-phenyl-1,3-propanediol monocarbamate:NAD+ oxidoreductase, EC 1.1.1.1
   2-Phenyl-1,3-propanediol monocarbamate + NAD ⇌ 3-Carbamoyl-2-phenylpropionaldehyde + NADH + H+  (cytosol)
   Genes: gtm:GT3921_15795

2. 4-hydroxy-5-phenyltetrahydro-1,3-oxazin-2-one:NAD+ oxidoreductase, EC 1.1.1.1
   4-Hydroxy-5-phenyltetrahydro-1,3-oxazin-2-one + NAD → 5-Phenyl-1,3-oxazinane-2,4-dione + NADH + H+  (cytosol)
   Genes: gtm:GT3921_15795

3. alcophosphamide:NAD+ oxidoreductase, EC 1.1.1.1
   Aldophosphamide + NADH + H+ ⇌ Alcophosphamide + NAD  (cytosol)
   Genes: gtm:GT3921_15795

Subsystem: Drug metabolism - cytochrome P450